gimme_output (diCenzo-GC/Tn-Core): Propanoate metabolism
Organism: an organism or community that the file does not name
4 reactions and 6 genes.
The model file names no subsystems; reactions are grouped by the subsystem or pathway that their identifiers have in BiGG, VMH, KEGG or MetaCyc, so a group may be only a fragment of its pathway.

reaction | equation | compartment | EC | gene rule | PMID
rxn00748_c0: Glycerone-phosphate phospho-lyase | Glycerone-phosphate → H+ + Phosphate + 2-Oxopropanal | cytosol | 4.2.3.3 | smc02834 | - Closed in the default model.
rxn00669_c0: Propanoate:CoA ligase (ADP-forming) | ATP + CoA + Propionate → ADP + Phosphate + Propionyl-CoA | cytosol | 6.2.1.13 | smc04093 or smc04095 or smc00741 | - Closed in the default model.
rxn00670_c0: acetyl-CoA:phosphate acetyltransferase | H+ + Phosphate + Propionyl-CoA → CoA + Propionyl phosphate | cytosol | 2.3.1.-, 2.3.1.222, 2.3.1.8 | smb21532 | - Closed in the default model.
rxn00985_c0: ATP:acetate phosphotransferase | H+ + ATP + Propionate → ADP + Propionyl phosphate | cytosol | 2.7.2.1, 2.7.2.15 | smb21184 | - Closed in the default model.